Treponema_bryantii_NK4A124_[TrebryNK4A124_FD] (thh32/MiMiC2): L-phenylalanine degradation IV (mammalian, via side chain)
Organism: Treponema bryantii NK4A124
5 reactions and 4 genes.

reaction | equation | compartment | EC | gene rule | PMID
rxn00483_c0: L-Tryptophan:2-oxoglutarate aminotransferase | 2-Oxoglutarate + L-Tryptophan <=> L-Glutamate + Indolepyruvate | cytosol | 2.6.1.1, 2.6.1.57, 2.6.1.27 | scaffold00004_81710_80571 | -
rxn00493_c0: L-Phenylalanine:2-oxoglutarate aminotransferase | 2-Oxoglutarate + L-Phenylalanine <=> L-Glutamate + Phenylpyruvate | cytosol | 2.6.1.1, 2.6.1.57, 2.6.1.27 | scaffold00004_81710_80571 | -
rxn01947_c0: 5-Hydroxy-L-tryptophan:2-oxoglutarate aminotransferase | 2-Oxoglutarate + 5-Hydroxy-L-tryptophan <=> L-Glutamate + 5-Hydroxyindolepyruvate | cytosol | 2.6.1.1, 2.6.1.57, 2.6.1.27 | scaffold00004_81710_80571 | -
rxn00497_c0: L-phenylalanine carboxy-lyase (phenylethylamine-forming) | H+ + L-Phenylalanine => CO2 + Phenethylamine | cytosol | 4.1.1.28, 4.1.1.26, 4.1.1.27 | scaffold00003_24979_26310 | -
rxn01842_c0: Phenylacetate:CoA ligase | ATP + CoA + PACT => 2 H+ + AMP + PPi + Phenylacetyl-CoA | cytosol | 6.2.1.30, 6.2.1.21 | scaffold00007_141386_142603 or scaffold00018_12858_11566 | -

Genes: scaffold00004_81710_80571, scaffold00003_24979_26310, scaffold00007_141386_142603, scaffold00018_12858_11566